Glycine, serine, alanine, and threonine metabolism in Klebsiella oxytoca 10 5245
Subsystem of AGORA2 Klebsiella oxytoca 10 5245, a genome-scale metabolic model of Klebsiella oxytoca 10 5245, version 2.01. It holds 24 reactions and 35 genes.
Reactions are grouped by the subsystem they have in other AGORA2 strains.

- ammonioacetone + H2O + O2 → Hydrogen peroxide + methylglyoxal + Ammonium in the cytoplasm. Aminoacetone:Oxygen Oxidoreductase (Deaminating) (Flavin-Containing) (EC 1.4.3.21, 1.4.3.4, 1.4.3.6), encoded by HMPREF9689_RS18900. Rhea 28189; KEGG R02529; MetaNetX MNXR95149.
- L-aspartate + ATP → 4-Phospho-L-aspartate + ADP in the cytoplasm. aspartate kinase, irreversible, encoded by 883120.3.142.peg or 883120.3.5057.peg or 883120.3.5263.peg.
- L-Aspartate 4-semialdehyde + NADP+ + phosphate ⇌ 4-Phospho-L-aspartate + H+ + NADPH in the cytoplasm. aspartate-semialdehyde dehydrogenase (EC 1.2.1.11), encoded by 883120.3.2159_2.peg or 883120.3.3240_2.peg or 883120.3.4565_2.peg. MetaNetX MNXR832.
- Choline sulfate + H2O → Choline + H+ + sulfate in the cytoplasm. Choline sulfate sulfohydrolase (EC 3.1.6.6), encoded by HMPREF9689_RS03230 or HMPREF9689_RS04550. MetaNetX MNXR1156.
- Choline + NAD+ → betaine aldehyde + H+ + NADH in the cytoplasm. choline dehydrogenase (EC 1.1.1.-, 1.1.1.1), encoded by HMPREF9689_RS23750. Rhea 33054; KEGG R08557; MetaNetX MNXR96697.
- betaine aldehyde + H2O + NAD+ → glycine betaine + 2 H+ + NADH in the cytoplasm. betaine-aldehyde dehydrogenase (EC 1.2.1.8), encoded by HMPREF9689_RS23745. Rhea 15308; KEGG R02565; MetaNetX MNXR96237.
- betaine aldehyde + H2O + NADP+ → glycine betaine + 2 H+ + NADPH in the cytoplasm. betaine-aldehyde dehydrogenase (EC 1.2.1.8), encoded by HMPREF9689_RS23745. Rhea 30070; KEGG R02566; MetaNetX MNXR96238.
- L-homoserine + NAD+ ⇌ L-Aspartate 4-semialdehyde + H+ + NADH in the cytoplasm. homoserine dehydrogenase (NADH) (EC 1.1.1.3), encoded by 883120.3.142_1.peg or 883120.3.5057_1.peg. MetaNetX MNXR3044.
- L-homoserine + NADP+ ⇌ L-Aspartate 4-semialdehyde + H+ + NADPH in the cytoplasm. homoserine dehydrogenase (NADPH) (EC 1.1.1.3), encoded by 883120.3.142.peg or 883120.3.5057.peg. MetaNetX MNXR3045.
- ATP + L-homoserine → ADP + H+ + O-phosphonato-L-homoserine(2-) in the cytoplasm. homoserine kinase (EC 2.7.1.39), encoded by 883120.3.143_6.peg. Rhea 13988; KEGG R01771; MetaNetX MNXR100737.
- H2O + O-phosphonato-L-homoserine(2-) → phosphate + L-threonine in the cytoplasm. Threonine Synthase (EC 4.2.3.1), encoded by 883120.3.144.peg. KEGG R01466; MetaNetX MNXR104846.
- L-threonine → Acetaldehyde + Glycine in the cytoplasm. Threonine aldolase, encoded by 883120.3.1254.peg.
- Glycine + H+ + Lipoylprotein → S-Aminomethyldihydrolipoylprotein + CO2 in the cytoplasm. glycine-cleavage complex (EC 1.4.4.2), encoded by HMPREF9689_RS08735. MetaNetX MNXR55549.
- S-Aminomethyldihydrolipoylprotein + 5,6,7,8-Tetrahydrofolate → Dihydrolipolprotein + 5,10-Methylenetetrahydrofolate + Ammonium in the cytoplasm. glycine cleavage complex (EC 2.1.2.10), encoded by HMPREF9689_RS08725 and HMPREF9689_RS08730. MetaNetX MNXR82977.
- Dihydrolipolprotein + NAD+ → H+ + Lipoylprotein + NADH in the cytoplasm. glycine-cleavage complex (EC 1.8.1.4), encoded by HMPREF9689_RS26545 or (HMPREF9689_RS08730 and HMPREF9689_RS08735) or unknown genes and HMPREF9689_RS08730). MetaNetX MNXR2572.
- L-serine + 5,6,7,8-Tetrahydrofolate ⇌ Glycine + H2O + 5,10-Methylenetetrahydrofolate in the cytoplasm. Glycine Hydroxymethyltransferase, Reversible (EC 2.1.2.1), encoded by 883120.3.3409.peg. Rhea 15484; KEGG R00945; MetaNetX MNXR100142.
- Acetyl-CoA + Glycine → L-2-amino-3-oxobutanoic acid + CoA in the cytoplasm. glycine C-acetyltransferase irreversible, encoded by 883120.3.4754_4.peg.
- NAD+ + L-threonine → L-2-amino-3-oxobutanoic acid + H+ + NADH in the cytoplasm. L-threonine dehydrogenase (EC 1.1.1.103), encoded by 883120.3.4753.peg. MetaNetX MNXR69968.
- L-threonine → 2-Oxobutanoate + Ammonium in the cytoplasm. L-Threonine Deaminase (EC 4.3.1.19), encoded by 883120.3.5093_3.peg. KEGG R00996; MetaNetX MNXR104714.
- 3-Phospho-D-glycerate + NAD+ ⇌ 3-phosphonatooxypyruvate(3-) + H+ + NADH in the cytoplasm. 3-Phospho-D-glycerateNAD+ 2-oxidoreductase (EC 1.1.1.95), encoded by 883120.3.2204.peg or 883120.3.3566.peg or 883120.3.4629.peg or 883120.3.917.peg or 883120.3.918.peg. MetaNetX MNXR4184.
- 3-phosphonatooxypyruvate(3-) + L-glutamate → 2-Oxoglutarate + O-Phospho-L-serine in the cytoplasm. Phosphoserine Transaminase (EC 2.6.1.52), encoded by 883120.3.1299_2.peg. Rhea 14332; KEGG R04173; MetaNetX MNXR103225.
- H2O + O-Phospho-L-serine → phosphate + L-serine in the cytoplasm. Phosphoserine Phosphatase (L-Serine) (EC 3.1.3.3), encoded by 883120.3.127_4.peg or 883120.3.3418_6.peg or 883120.3.488_4.peg. Rhea 21211; KEGG R00582; MetaNetX MNXR103260.
- Pyruvate + L-serine ⇌ L-alanine + 3-hydroxypyruvate in the cytoplasm. serine-pyruvate aminotransferase (EC 2.6.1.51), encoded by HMPREF9689_RS20910 and HMPREF9689_RS20910. KEGG R00585; MetaNetX MNXR104504.
- D-serine → Ammonium + Pyruvate in the cytoplasm. d_Serine deaminase (EC 4.3.1.18), encoded by HMPREF9689_RS04570. MetaNetX MNXR84189.